One subsystem of AGORA2 Escherichia coli 174750, a genome-scale metabolic model of Escherichia coli 174750, version 2.01: 4 reactions and 6 genes.

- Adenine + 5-Phospho-alpha-D-ribose 1-diphosphate → AMP + Diphosphate in the cytosol. Adenine Phosphoribosyltransferase (EC 2.4.2.7, 2.4.2.8), encoded by EC174750_RS19790 or WP_000127356.1.
- Guanine + 5-Phospho-alpha-D-ribose 1-diphosphate → GMP + Diphosphate in the cytosol. Guanine Phosphoribosyltransferase (EC 2.4.2.22, 2.4.2.7, 2.4.2.8), encoded by EC174750_RS21265 or EC174750_RS20705.
- Hypoxanthine + 5-Phospho-alpha-D-ribose 1-diphosphate → IMP + Diphosphate in the cytosol. Hypoxanthine Phosphoribosyltransferase (Hypoxanthine) (EC 2.4.2.8), encoded by EC174750_RS21265.
- 5-Phospho-alpha-D-ribose 1-diphosphate + uracil → Diphosphate + UMP in the cytosol. uracil phosphoribosyltransferase (EC 2.4.2.9), encoded by (WP_001295473.1 or EC174750_RS09805) and unknown gene.

Genes: EC174750_RS19790, WP_000127356.1, EC174750_RS21265, EC174750_RS20705, WP_001295473.1, EC174750_RS09805

Subsystem: Nucleotide salvage pathway